One subsystem of Th1_SpecificModel_matlab (HelikarLab/COMO), a genome-scale metabolic model of Homo sapiens: 23 reactions and 37 genes.

1. Hydrolysis of Acetyl-Lysine, EC 3.5.1.17
   Acetyl-L-Lysine + H2O ⇌ Acetate + L-Lysine  (cytoplasm)
   Note: smiley solution for gap filling

2. Formation of Homocitrulline, EC 2.1.3.8
   Carbamoyl Phosphate + L-Lysine ⇌ H+ + Homocitrulline + Orthophosphate  (cytoplasm)
   Note: smiley solution for gap filling. One proton added to product side for mass and charge balancing.

3. Hydroxylation of 2-Oxoadipate, EC 1.1.1.172
   2-Oxoadipate + H+ + NADH ⇌ 2-Hydroxyadipic Acid + NAD+  (cytoplasm)
   Note: smiley solution for gap filling

4. HMR 6975, EC 2.1.1.43
   S-Adenosyl-L-Methionine + Peptidyl-L-Lysine → Protein N6-Methyl-L-Lysine + S-Adenosyl-L-Homocysteine  (cytoplasm)
   Genes: KMT2E or KMT2C or SETD1A or SUV39H1 or DOT1L or KMT2B or NSD2 or KMT5B or ASH1L or KMT2A or KMT5C or SETDB2 or SETD1B or SETDB1 or SETD7 or NSD3 or SUV39H2 or NSD1 or KMT2D or SETMAR or EHMT1 or SETD2 or KMT5A or SMYD3 or EHMT2

5. S-Adenosyl-L-Methionine:Cytochrome-C-L-Lysine N6-Methyltransferase, EC 2.1.1.43
   Protein N6-Methyl-L-Lysine + S-Adenosyl-L-Methionine → Protein N6,N6-Dimethyl-L-Lysine + S-Adenosyl-L-Homocysteine  (cytoplasm)
   Genes: KMT2E or KMT2C or SETD1A or SUV39H1 or DOT1L or KMT2B or NSD2 or KMT5B or ASH1L or KMT2A or KMT5C or SETDB2 or SETD1B or SETDB1 or SETD7 or NSD3 or SUV39H2 or NSD1 or KMT2D or SETMAR or EHMT1 or SETD2 or KMT5A or SMYD3 or EHMT2

6. S-Adenosyl-L-Methionine:Cytochrome-C-L-Lysine N6-Methyltransferase, EC 2.1.1.43
   Protein N6,N6-Dimethyl-L-Lysine + S-Adenosyl-L-Methionine → Protein N6,N6,N6-Trimethyl-L-Lysine + S-Adenosyl-L-Homocysteine  (cytoplasm)
   Genes: KMT2E or KMT2C or SETD1A or SUV39H1 or DOT1L or KMT2B or NSD2 or KMT5B or ASH1L or KMT2A or KMT5C or SETDB2 or SETD1B or SETDB1 or SETD7 or NSD3 or SUV39H2 or NSD1 or KMT2D or SETMAR or EHMT1 or SETD2 or KMT5A or SMYD3 or EHMT2

7. Signal Peptidase I, EC 3.4.21.89, 3.4.-.-
   Protein N6,N6,N6-Trimethyl-L-Lysine + H2O → H+ + N6,N6,N6-Trimethyl-L-Lysine  (cytoplasm)
   Genes: SPCS1 or SPCS2 or SPCS3 or SEC11A or SEC11C

8. Acetylation of Lysine
   Acetyl Coenzyme A + L-Lysine → Acetyl-L-Lysine + CoA + H+  (mitochondrion)
   Note: smiley solution for gap filling. One proton added to product side for mass and charge balancing.

9. L-lysine oxidase, peroxisomal, EC 1.4.3.14
   H2O + L-Lysine + Oxygen → 6-Amino-2-Oxohexanoic Acid + Hydrogen Peroxide + Ammonium  (peroxisome)

10. PPD2CSPp, EC 2.7.1.33
   6-Amino-2-Oxohexanoic Acid → 1-Piperideine-2-Carboxylate + H2O  (peroxisome)
   Note: spontaneous cyclization reaction  MM

11. Delta1-piperideine-2-carboxylate reductase, perixosomal, EC 1.5.1.1, 1.5.1.21
   1-Piperideine-2-Carboxylate + H+ + NADH → L-Pipecolic Acid + NAD+  (peroxisome)

12. RE1254C, EC 1.14.17.1
   H2O + H+ + 1-Piperideine-6-Carboxylate ⇌ L-Allysine  (cytoplasm)

13. Saccharopine dehydrogenase (NADP, L-lysine forming), mitochondrial, EC 1.5.1.8
   2-Oxoglutarate + H+ + L-Lysine + NADPH → H2O + NADP+ + L-Saccharopinate  (mitochondrion)
   Genes: AASS

14. Saccharopine dehydrogenase (NAD, L-glutamate forming), mitochondrial, EC 1.5.1.10
   H2O + NADP+ + L-Saccharopinate → L-Allysine + L-Glutamate + H+ + NADPH  (mitochondrion)
   Genes: AASS

15. L-aminoadipate-semialdehyde dehydrogenase (NADH), mitochondrial, EC 1.2.1.31
   L-Allysine + H2O + NAD+ → L-2-Aminoadipate + 2 H+ + NADH  (mitochondrion)
   Note: MM. Found under reaction synonym name: 2-aminoadipic 6-semialdehyde dehydrogenase; Evidence was from mouse with identification of good human ortholog for U26 in the mouse that catalyzes this reaction.  There was NOT evidence here specific to mitochondria, though.  (Nathan Price)

16. L-2-Aminoadipate:2-oxoglutarate aminotransferase Lysine biosynthesis / Lysine degradation EC:2.6.1.39
   L-2-Aminoadipate + 2-Oxoglutarate ⇌ 2-Oxoadipate + L-Glutamate  (mitochondrion)
   Genes: AADAT

17. 2-Oxoadipate:lipoamde 2-oxidoreductase(decarboxylating and acceptor-succinylating) (mitochondria), EC 2.3.1.61
   2-Oxoadipate + CoA + NAD+ → CO2 + Glutaryl Coenzyme A + NADH  (mitochondrion)
   Genes: (OGDH) and (DLD) and (PDHX) and (DLST)

18. Formation of Glutaconyl Coenzyme A
   FAD + Glutaryl Coenzyme A → FADH2 + Glutaconyl Coenzyme A  (mitochondrion)
   Note: Authors suggested that the abnormal organic aciduria occurred as a result of primary glutaryl-CoA dehydrogenase deficiency, conversion of some glutaryl-CoA to glutaconyl-CoA by, for example, fatty acyl-CoA dehydrogenase (and hence inhibition of the latter towards their more normal substrates), hydration of glutaconyl-CoA to 3-OH-glutaryl-CoA by enoyl-CoA hydratase, and hence, deacylcation of the accumulated CoA esters.

19. Formation of Glutaconic Acid
   Glutaconyl Coenzyme A + H2O → CoA + Glutaconate + H+  (mitochondrion)
   Note: Authors suggested that the abnormal organic aciduria occurred as a result of primary glutaryl-CoA dehydrogenase deficiency, conversion of some glutaryl-CoA to glutaconyl-CoA by, for example, fatty acyl-CoA dehydrogenase (and hence inhibition of the latter towards their more normal substrates), hydration of glutaconyl-CoA to 3-OH-glutaryl-CoA by enoyl-CoA hydratase, and hence, deacylcation of the accumulated CoA esters.

20. Acyl Coenzyme A Dehydrogenase for Glutaryl Coenzyme A, Forming Trans-Delta-2-Glutaryl Coenzyme A
   FAD + Glutaryl Coenzyme A → FADH2 + Trans-Delta-2-Glutaryl Coenzyme A  (mitochondrion)
   Note: Authors suggested that the abnormal organic aciduria occurred as a result of primary glutaryl-CoA dehydrogenase deficiency, conversion of some glutaryl-CoA to glutaconyl-CoA by, for example, fatty acyl-CoA dehydrogenase (and hence inhibition of the latter towards their more normal substrates), hydration of glutaconyl-CoA to 3-OH-glutaryl-CoA by enoyl-CoA hydratase, and hence, deacylcation of the accumulated CoA esters.

21. Acyl Coenzyme A Dehydrogenase for Glutaryl Coenzyme A, Forming 3-Hydroxy-Glutaryl Coenzyme A
   H2O + Trans-Delta-2-Glutaryl Coenzyme A → 3-Hydroxy-Glutaryl Coenzyme A  (mitochondrion)
   Note: Authors suggested that the abnormal organic aciduria occurred as a result of primary glutaryl-CoA dehydrogenase deficiency, conversion of some glutaryl-CoA to glutaconyl-CoA by, for example, fatty acyl-CoA dehydrogenase (and hence inhibition of the latter towards their more normal substrates), hydration of glutaconyl-CoA to 3-OH-glutaryl-CoA by enoyl-CoA hydratase, and hence, deacylcation of the accumulated CoA esters.

22. Formation of 3-Hydroxy-Glutarate
   3-Hydroxy-Glutaryl Coenzyme A + H2O → 3-Hydroxy-Glutarate + CoA + H+  (mitochondrion)
   Note: Authors suggested that the abnormal organic aciduria occurred as a result of primary glutaryl-CoA dehydrogenase deficiency, conversion of some glutaryl-CoA to glutaconyl-CoA by, for example, fatty acyl-CoA dehydrogenase (and hence inhibition of the latter towards their more normal substrates), hydration of glutaconyl-CoA to 3-OH-glutaryl-CoA by enoyl-CoA hydratase, and hence, deacylcation of the accumulated CoA esters.

23. 4-trimethylaminobutyraldehyde dehydrogenase, EC 1.2.1.47
   4-Trimethylammoniobutanal + H2O + NAD+ → 4-(Trimethylammonio)Butanoate + 2 H+ + NADH  (cytoplasm)
   Genes: ALDH9A1

Subsystem: Lysine metabolism